One subsystem of B_wexlerae (DriesClose/Validation-PaRMMoSaHN), a genome-scale metabolic model of an organism or community that the file does not name: 3 reactions and 1 gene.

reaction | equation | compartment | EC | gene rule | PMID
(2R,3S)-3-methylmalate:NAD+ oxidoreductase | NAD + D-erythro-3-Methylmalate → CO2 + NADH + 2-Oxobutyrate | cytosol | 1.1.1.85 | KMAKEL_18085 | -
3-Isopropylmalate:NAD+ oxidoreductase | NAD + 3-Isopropylmalate ⇌ H+ + NADH + 2-isopropyl-3-oxosuccinate | cytosol | 1.1.1.85 | KMAKEL_18085 | -
3-isopropylmalate dehydrogenase | NAD + 3-Isopropylmalate → CO2 + NADH + 4MOP | cytosol | 1.1.1.85 | KMAKEL_18085 | -

Subsystem: aliphatic glucosinolate biosynthesis, side chain elongation cycle